One subsystem of Roseibacterium-elongatum (paromita98/RECONSTRUCTION-OF-GENOME-SCALE-METABOLIC-MODEL), a genome-scale metabolic model of Roseicyclus elongatus: 19 reactions and 9 genes.

- NAD + L-Malate <=> H+ + NADH + Oxaloacetate in the cytosol. (S)-malate:NAD+ oxidoreductase (EC 1.1.1.37), encoded by NZ_CP004372_1_1667996_1668865.
- H2O + Acetyl-CoA + Oxaloacetate => H+ + CoA + Citrate in the cytosol. acetyl-CoA:oxaloacetate C-acetyltransferase (thioester-hydrolysing) (EC 2.3.3.3, 2.3.3.16, 2.3.3.1, 4.1.3.7), no gene assigned.
- Citrate <=> Isocitrate in the cytosol. citrate hydroxymutase (EC 4.2.1.3, 4.2.1.4), encoded by NZ_CP004372_1_2058122_2060854.
- NAD + Isocitrate => CO2 + NADH + 2-Oxoglutarate in the cytosol. Isocitrate:NAD+ oxidoreductase (decarboxylating) (EC 1.1.1.87, 1.1.1.286), no gene assigned.
- Isocitrate <=> H2O + cis-Aconitate in the cytosol. isocitrate hydro-lyase (cis-aconitate-forming) (EC 4.2.1.3, 4.2.1.4), encoded by NZ_CP004372_1_2058122_2060854.
- Citrate <=> H2O + cis-Aconitate in the cytosol. citrate hydro-lyase (cis-aconitate-forming) (EC 4.2.1.3, 4.2.1.4), encoded by NZ_CP004372_1_2058122_2060854.
- D-threo-Isocitric acid <=> H2O + cis-Aconitate in the cytosol. isocitrate hydro-lyase (cis-aconitate-forming) (EC 4.2.1.3, 4.2.1.4), encoded by NZ_CP004372_1_2058122_2060854.
- D-erythro-Isocitric acid <=> H2O + cis-Aconitate in the cytosol. isocitrate hydro-lyase (cis-aconitate-forming) (EC 4.2.1.3, 4.2.1.4), encoded by NZ_CP004372_1_2058122_2060854.
- Citrate <=> D-threo-Isocitric acid in the cytosol. citrate hydroxymutase (EC 4.2.1.3, 4.2.1.4), encoded by NZ_CP004372_1_2058122_2060854.
- Citrate <=> D-erythro-Isocitric acid in the cytosol. citrate hydroxymutase (EC 4.2.1.3, 4.2.1.4), encoded by NZ_CP004372_1_2058122_2060854.
- L-Malate <=> H2O + Fumarate in the cytosol. (S)-malate hydro-lyase (fumarate-forming) (EC 4.2.1.2), encoded by NZ_CP004372_1_2637784_2636411.
- Fumarate + Menaquinol 8 => Succinate + Menaquinone 8 in the cytosol. fumarate reductase (EC 1.3.5.1), encoded by NZ_CP004372_1_1661608_1660919.
- ATP + CoA + Succinate <=> Phosphate + ADP + Succinyl-CoA in the cytosol. Succinate:CoA ligase (ADP-forming) (EC 6.2.1.5), encoded by (NZ_CP004372_1_1671487_1672677 or NZ_CP004372_1_2182905_2184026) and (NZ_CP004372_1_1672686_1673549 or NZ_CP004372_1_2184096_2184971).
- Succinate + Ubiquinone-8 => Fumarate + Ubiquinol-8 in the cytosol. fumarate reductase complex (i.e. FRD, involved in anaerobic respiration, repressed in aerobic respiration) (EC 1.3.5.1), encoded by NZ_CP004372_1_1661608_1660919 or NZ_CP004372_1_1663525_1661729.
- Fumarate + 2-Demethylmenaquinol 8 => Succinate + 2-Demethylmenaquinone 8 in the cytosol. fumarate reductase (EC 1.3.5.1), encoded by NZ_CP004372_1_1661608_1660919.
- Succinate + Ubiquinone-6 => Fumarate + Ubiquinol-6 in the cytosol. Succinic dehydrogenase (EC 1.3.5.1), encoded by NZ_CP004372_1_1661608_1660919 or NZ_CP004372_1_1663525_1661729.
- Fumarate [cytosol] + mql7 [extracellular space] <=> Succinate [cytosol] + Menaquinone 7 [extracellular space]. succinate dehydrogenase (menaquinol 7:0 proton) (EC 1.3.5.1), encoded by NZ_CP004372_1_1661608_1660919.
- Fumarate [cytosol] + methymenaquinol 7 [extracellular space] => Succinate [cytosol] + methylmenaquinone 7 [extracellular space]. succinate dehydrogenase (methylmenaquinol 7: 0proton) (EC 1.3.5.1), encoded by NZ_CP004372_1_1661608_1660919.
- H+ + ATP + CoA + Itaconate <=> Phosphate + ADP + Itaconyl-CoA in the cytosol. Itaconate:CoA ligase (ADP-forming) (EC 6.2.1.5), encoded by (NZ_CP004372_1_1671487_1672677 or NZ_CP004372_1_2182905_2184026) and (NZ_CP004372_1_1672686_1673549 or NZ_CP004372_1_2184096_2184971).

Genes: NZ_CP004372_1_1667996_1668865, NZ_CP004372_1_1671487_1672677, NZ_CP004372_1_2182905_2184026, NZ_CP004372_1_1672686_1673549, NZ_CP004372_1_2184096_2184971, NZ_CP004372_1_2637784_2636411, NZ_CP004372_1_2058122_2060854, NZ_CP004372_1_1661608_1660919, NZ_CP004372_1_1663525_1661729

Subsystem: TCA cycle II (plants and fungi)